# Cardiolipin Biosynthesis CL(18:2(9Z,11Z)/20:4(5Z,8Z,11Z,14Z)/18:2(9Z,11Z)/16:0) (SMP0656399)

Organism: Rattus norvegicus
Category: Metabolite Pathway / Metabolic
Propagated by homology from SMP0216608

## Description
Cardiolipin (CL) is an important component of the inner mitochondrial membrane where it constitutes about 20% of the total lipid composition. It is essential for the optimal function of numerous enzymes that are involved in mitochondrial energy metabolism (Wikipedia). Cardiolipin biosynthesis occurs mainly in the mitochondria, but there also exists an alternative synthesis route for CDP-diacylglycerol that takes place in the endoplasmic reticulum. This second route may supplement this pathway. All membrane-localized enzymes are coloured dark green in the image. First, dihydroxyacetone phosphate (or glycerone phosphate) from glycolysis is used by the cytosolic enzyme glycerol-3-phosphate dehydrogenase [NAD(+)] to synthesize sn-glycerol 3-phosphate. Second, the mitochondrial outer membrane enzyme glycerol-3-phosphate acyltransferase esterifies an acyl-group to the sn-1 position of sn-glycerol 3-phosphate to form 1-acyl-sn-glycerol 3-phosphate (lysophosphatidic acid or LPA). Third, the enzyme 1-acyl-sn-glycerol-3-phosphate acyltransferase converts LPA into phosphatidic acid (PA or 1,2-diacyl-sn-glycerol 3-phosphate) by esterifying an acyl-group to the sn-2 position of the glycerol backbone. PA is then transferred to the inner mitochondrial membrane to continue cardiolipin synthesis. Fourth, magnesium-dependent phosphatidate cytidylyltransferase catalyzes the conversion of PA into CDP-diacylglycerol. Fifth, CDP-diacylglycerol--glycerol-3-phosphate 3-phosphatidyltransferase synthesizes phosphatidylglycerophosphate (PGP). Sixth, phosphatidylglycerophosphatase and protein-tyrosine phosphatase dephosphorylates PGP to form phosphatidylglycerol (PG). Last, cardiolipin synthase catalyzes the synthesis of cardiolipin by transferring a phosphatidyl group from a second CDP-diacylglycerol to PG. It requires a divalent metal cation cofactor.

## References
PMID 15057822, PMID 22673903, PMID 15489334, PMID 15632090